Pathway: Nitrogen metabolism - Pantoea sp. SOD02
KEGG pathway panz00910
Organism: Pantoea sp. SOD02 (Prokaryotes > Bacteria > Enterobacteria > Pantoea)
The steps and any description are KEGG's general ones. This genome's genes are matched to them by orthology.
Only part of this genome's gene assignments is listed here.
Class: Metabolism > Energy metabolism

Dissimilatory nitrate reduction, nitrate => ammonia (module M00530, complete in this genome)
1) Nitrate => Nitrite. Nitrite + Acceptor + H2O <=> Nitrate + Reduced acceptor (R00798, EC 1.7.99.-). Catalysed by nitrate reductase (cytochrome): napA (NR302_13780); nitrate reductase (cytochrome), electron transfer subunit: napB (NR302_13775). Alternatively: 2 Ferrocytochrome + Nitrate <=> 2 Ferricytochrome + Nitrite + H2O (R03071, EC 1.9.6.1). Catalysed by nitrate reductase (cytochrome): napA.
2) Nitrite => Ammonia. Ammonia + 3 NAD+ + 2 H2O <=> Nitrite + 3 NADH + 3 H+ (R00787, EC 1.7.1.15). Catalysed by nitrite reductase (NADH) large subunit: nirB (NR302_17925); nitrite reductase (NADH) small subunit: nirD (NR302_17930).

Further reactions
- Ammonia => L-Glutamine. ATP + L-Glutamate + Ammonia <=> ADP + Orthophosphate + L-Glutamine (R00253, EC 6.3.1.2). Catalysed by glutamine synthetase: glnA (NR302_19360).

Modules complete in this genome
- Dissimilatory nitrate reduction, nitrate => ammonia (M00530)
